Transport, Outer Membrane Porin in an organism or community that the file does not name
Subsystem of SRR9274793.asm1 (Gibbons-Lab/2021_microbiome_course_data), a genome-scale metabolic model of an organism or community that the file does not name. It holds 78 reactions and 1 gene.
The model file names no subsystems; reactions are grouped by the subsystem or pathway that their identifiers have in BiGG, VMH, KEGG or MetaCyc, so a group may be only a fragment of its pathway.

reaction | equation | compartment | EC | gene rule | PMID
4-aminobutyrate transport via diffusion (extracellular to periplasm) | 4-Aminobutanoate [extracellular space] <=> 4-Aminobutanoate [periplasm] | several | - | - | -
N-Acetyl-D-glucosamine transport via diffusion (extracellular to periplasm) | N-Acetyl-D-glucosamine [extracellular space] <=> N-Acetyl-D-glucosamine [periplasm] | several | - | - | -
Adenine transport via diffusion (extracellular to periplasm) | Adenine [extracellular space] <=> Adenine [periplasm] | several | - | - | -
AEP transport via diffusion extracellular to periplasm | 2-Aminoethylphosphonate [extracellular space] <=> 2-Aminoethylphosphonate [periplasm] | several | - | - | -
Alpha-ketoglutarate transport via diffusion (extracellular to periplasm) | 2-Oxoglutarate [extracellular space] <=> 2-Oxoglutarate [periplasm] | several | - | - | -
L-alanine transport via diffusion (extracellular to periplasm) | L-Alanine [extracellular space] <=> L-Alanine [periplasm] | several | - | - | -
GlcNAc-anhMurNAc transport via diffusion (extracellular to periplasm) | N-Acetyl-D-glucosamine(anhydrous)N-Acetylmuramic acid [extracellular space] <=> N-Acetyl-D-glucosamine(anhydrous)N-Acetylmuramic acid [periplasm] | several | - | - | -
Arbutin transport via diffusion (extracellular to periplasm) | Arbutin [extracellular space] => Arbutin [periplasm] | several | - | - | -
L-arabinose transport via diffusion (extracellular to periplasm) | L-Arabinose [extracellular space] <=> L-Arabinose [periplasm] | several | - | - | -
L-arginine transport via diffusion (extracellular to periplasm) | L-Arginine [extracellular space] <=> L-Arginine [periplasm] | several | - | - | -
L-asparagine transport via diffusion (extracellular to periplasm) | L-Asparagine [extracellular space] <=> L-Asparagine [periplasm] | several | - | - | -
Arsenite transport via diffusion (extracellular to periplasm) | Arsenite [extracellular space] <=> Arsenite [periplasm] | several | - | - | -
L-aspartate transport via diffusion (extracellular to periplasm) | L-Aspartate [extracellular space] <=> L-Aspartate [periplasm] | several | - | - | -
Beta-alanine transport via diffusion (extracellular to periplasm) | Beta-Alanine [extracellular space] <=> Beta-Alanine [periplasm] | several | - | - | -
Cadmium (Cd+2) transport via diffusion (extracellular to periplasm) | Cadmium [extracellular space] <=> Cadmium [periplasm] | several | - | - | -
Choline transport via diffusion (extracellular to periplasm) | Choline [extracellular space] <=> Choline [periplasm] | several | - | - | -
Chitobiose transport via diffusion (extracellular to periplasm) | N,N'-diacetylchitobiose [extracellular space] <=> N,N'-diacetylchitobiose [periplasm] | several | - | - | -
Citrate transport via diffusion (extracellular to periplasm) | Citrate [extracellular space] <=> Citrate [periplasm] | several | - | - | -
Cellobiose transport transport via diffusion extracellular to periplasm | Cellobiose [extracellular space] <=> Cellobiose [periplasm] | several | - | - | -
Chloride (Cl-1) transport via diffusion (extracellular to periplasm) | Chloride [extracellular space] <=> Chloride [periplasm] | several | - | - | -
Chloramphenicol transport via diffusion (extracellular to periplasm) | Chloramphenicol [extracellular space] <=> Chloramphenicol [periplasm] | several | - | - | -
CO2 transport via diffusion (extracellular to periplasm) | CO2 [extracellular space] <=> CO2 [periplasm] | several | - | none (spontaneous) | -
L-carnitine transport via diffusion (extracellular to periplasm) | L-Carnitine [extracellular space] <=> L-Carnitine [periplasm] | several | - | - | -
1,5-Diaminopentane transport via diffusion (extracellular to periplasm) | 1,5-Diaminopentane [extracellular space] <=> 1,5-Diaminopentane [periplasm] | several | - | - | -
Decanoate transport via diffusion (extracellular to periplasm) | Decanoate (n-C10:0) [extracellular space] <=> Decanoate (n-C10:0) [periplasm] | several | - | - | -
D-serine transport via diffusion (extracellular to periplasm) | D-Serine [extracellular space] <=> D-Serine [periplasm] | several | - | - | -
Ethanolamine transport via diffusion (extracellular) | Ethanolamine [extracellular space] <=> Ethanolamine [periplasm] | several | - | - | -
Iron (II) transport via diffusion (extracellular to periplasm) | Fe2+ [extracellular space] <=> Fe2+ [periplasm] | several | - | - | -
Iron (III) transport via diffusion (extracellular to periplasm) | Iron (Fe3+) [extracellular space] <=> Iron (Fe3+) [periplasm] | several | - | - | -
Glycero-3-phosphocholine transport via diffusion (extracellular to periplasm) | Sn-Glycero-3-phosphocholine [extracellular space] <=> Sn-Glycero-3-phosphocholine [periplasm] | several | - | - | -
Glycero-3-phosphoethanolamine transport via diffusion (extracellular to periplasm) | Sn-Glycero-3-phosphoethanolamine [extracellular space] <=> Sn-Glycero-3-phosphoethanolamine [periplasm] | several | - | - | -
Glycero-3-phospho-1-inositol transport via diffusion (extracellular to periplasm) | Sn-Glycero-3-phospho-1-inositol [extracellular space] <=> Sn-Glycero-3-phospho-1-inositol [periplasm] | several | - | - | -
Glycerophosphserine transport via diffusion (extracellular to periplasm) | Glycerophosphoserine [extracellular space] <=> Glycerophosphoserine [periplasm] | several | - | - | -
D-galactose transport via diffusion (extracellular to periplasm) | D-Galactose [extracellular space] <=> D-Galactose [periplasm] | several | - | - | -
L-glutamine transport via diffusion (extracellular to periplasm) | L-Glutamine [extracellular space] <=> L-Glutamine [periplasm] | several | - | - | -
Glycine betaine transport via diffusion (extracellular to periplasm) | Glycine betaine [extracellular space] <=> Glycine betaine [periplasm] | several | - | - | -
H2O transport via diffusion (extracellular to periplasm) | H2O [extracellular space] <=> H2O [periplasm] | several | - | none (spontaneous) | -
L-histidine transport via diffusion (extracellular to periplasm) | L-Histidine [extracellular space] <=> L-Histidine [periplasm] | several | - | - | -
L-homoserine transport via diffusion (extracellular to periplasm) | L-Homoserine [extracellular space] <=> L-Homoserine [periplasm] | several | - | - | -
Hexanoate transport via diffusion (extracellular to periplasm) | Hexanoate (n-C6:0) [extracellular space] <=> Hexanoate (n-C6:0) [periplasm] | several | - | - | -
Citrate transport via diffusion extracellular to periplasm | Isocitrate [extracellular space] <=> Isocitrate [periplasm] | several | - | - | -
L-alanyl-L-glutamate transport via diffusion (extracellular to periplasm) | L-alanine-L-glutamate [extracellular space] <=> L-alanine-L-glutamate [periplasm] | several | - | - | -
Lactose transport via diffusion (extracellular to periplasm) | Lactose [extracellular space] <=> Lactose [periplasm] | several | - | - | -
L-lysine transport via diffusion (extracellular to periplasm) | L-Lysine [extracellular space] <=> L-Lysine [periplasm] | several | - | - | -
D-mannose transport via diffusion (extracellular to periplasm) | D-Mannose [extracellular space] <=> D-Mannose [periplasm] | several | - | - | -
Methanol transport via diffusion (extracellular to periplasm) | Methanol [extracellular space] <=> Methanol [periplasm] | several | - | none (spontaneous) | -
D-methionine transport via diffusion (extracellular to periplasm) | D-Methionine [extracellular space] <=> D-Methionine [periplasm] | several | - | - | -
Magnesium (Mg+2) transport via diffusion (extracellular to periplasm) | Magnesium [extracellular space] <=> Magnesium [periplasm] | several | - | - | -
S-methyl-L-methionine transport via diffusion (extracellular to periplasm) | S-Methyl-L-methionine [extracellular space] <=> S-Methyl-L-methionine [periplasm] | several | - | - | -
Ammonia transport via diffusion (extracellular to periplasm) | Ammonium [extracellular space] <=> Ammonium [periplasm] | several | - | none (spontaneous) | -
Nitrite transport via diffusion (extracellular to periplasm) | Nitrite [extracellular space] <=> Nitrite [periplasm] | several | - | - | -
Nitrate transport via diffusion (extracellular to periplasm) | Nitrate [extracellular space] <=> Nitrate [periplasm] | several | - | - | -
Oxygen transport via diffusion (extracellular to periplasm) | O2 [extracellular space] <=> O2 [periplasm] | several | - | none (spontaneous) | -
Octanoate transport via diffusion (extracellular to periplasm) | Octanoate (n-C8:0) [extracellular space] <=> Octanoate (n-C8:0) [periplasm] | several | - | - | -
Ornithine transport via diffusion (extracellular to periplasm) | Ornithine [extracellular space] <=> Ornithine [periplasm] | several | - | - | -
Phenethylacetaldehyde transport via diffusion (extracellular to periplasm) | Phenylacetaldehyde [extracellular space] <=> Phenylacetaldehyde [periplasm] | several | - | - | -
Phenethylamine transport via diffusion (extracellular to periplasm) | Phenethylamine [extracellular space] <=> Phenethylamine [periplasm] | several | - | - | -
L-phenylalanine transport via diffusion (extracellular to periplasm) | L-Phenylalanine [extracellular space] <=> L-Phenylalanine [periplasm] | several | - | - | -
Propionate transport via diffusion | Propionate (n-C3:0) [extracellular space] <=> Propionate (n-C3:0) [periplasm] | several | - | - | -
L-proline transport via diffusion (extracellular to periplasm) | L-Proline [extracellular space] <=> L-Proline [periplasm] | several | - | - | -
Putrescine transport via diffusion (extracellular to periplasm) | Putrescine [extracellular space] <=> Putrescine [periplasm] | several | - | - | -
Raffinose transport transport via diffusion extracellular to periplasm | Raffinose [extracellular space] <=> Raffinose [periplasm] | several | - | - | -
Ribose transport via diffusion (extracellular to periplasm) | D-Ribose [extracellular space] <=> D-Ribose [periplasm] | several | - | - | -
Selenate transport via diffusion (extracellular to periplasm) | Selenate [extracellular space] <=> Selenate [periplasm] | several | - | - | -
Shikimate transport via diffusion (extracellular to periplasm) | Shikimate [extracellular space] <=> Shikimate [periplasm] | several | - | - | -
Selenite transport via diffusion (extracellular to periplasm) | Selenite [extracellular space] <=> Selenite [periplasm] | several | - | - | -
Sulfite transport via diffusion (extracellular to periplasm) | Sulfite [extracellular space] <=> Sulfite [periplasm] | several | - | - | -
Sulfate transport via diffusion (extracellular to periplasm) | Sulfate [extracellular space] <=> Sulfate [periplasm] | several | - | - | -
Sucrose transport transport via diffusion (extracellular to periplasm) | Sucrose [extracellular space] <=> Sucrose [periplasm] | several | - | - | -
Sucrose transport via permease | Sucrose [periplasm] => Sucrose [cytosol] | several | - | k141_101_25 | -
Tetrathionate transport via diffusion extracellular to periplasm | Tetrathionate [extracellular space] <=> Tetrathionate [periplasm] | several | - | - | -
Trehalose transport via diffusion (extracellular to periplasm) | Trehalose [extracellular space] <=> Trehalose [periplasm] | several | - | - | -
L-tryptophan transport via diffusion (extracellular to periplasm) | L-Tryptophan [extracellular space] <=> L-Tryptophan [periplasm] | several | - | - | -
L-tyrosine transport via diffusion (extracellular to periplasm) | L-Tyrosine [extracellular space] <=> L-Tyrosine [periplasm] | several | - | - | -
Uric acid transport | Urate [extracellular space] <=> Urate [periplasm] | several | - | - | -
Uracil transport via diffusion (extracellular to periplasm) | Uracil [extracellular space] <=> Uracil [periplasm] | several | - | - | -
Xanthine transport via diffusion (extracellular to periplasm) | Xanthine [extracellular space] <=> Xanthine [periplasm] | several | - | - | -
D-xylose transport via diffusion (extracellular to periplasm) | D-Xylose [extracellular space] <=> D-Xylose [periplasm] | several | - | - | -